Porphyrin metabolism - Dehalococcoides mccartyi GY50
KEGG pathway dmg00860
Organism: Dehalococcoides mccartyi GY50 (Prokaryotes > Bacteria > Chloroflexota > Dehalococcoides)
Derived from the reference map by orthology, which does not show that the pathway is active here.
Class: Metabolism > Metabolism of cofactors and vitamins

Porphyrins are a group of chemical compounds with the backbone ring structure consisting of four linked pyrrole units. Metal complexes of porphyrins, as well as those of corrinoids with the one-carbon shorter ring structure, play important biological roles. They include iron-containing heme, magnesium-containing chlorophyll, nickel-containing coenzyme F430 and cobalt-containing cobamide (such as vitamin B12 coenzyme) as shown in this map.

Cobalamin biosynthesis, cobyrinate a,c-diamide => cobalamin (module M00122, complete in this genome):
(1) Cob(II)yrinate a,c diamide => Adenosyl cobyrinate a,c diamide. 2 ATP + 2 Cob(II)yrinate a,c diamide + [Reduced NADPH---hemoprotein reductase] <=> 2 Triphosphate + 2 Adenosyl cobyrinate a,c diamide + [Oxidized NADPH---hemoprotein reductase] (R12184, EC 2.5.1.17). Catalysed by cob(I)alamin adenosyltransferase: cobA (GY50_1029), cobA (GY50_0076), cobA (GY50_0972).
(2) Adenosyl cobyrinate a,c diamide => Adenosyl cobyrinate hexaamide. Adenosyl cobyrinate a,c diamide + 4 L-Glutamine + 4 ATP + 4 H2O <=> Adenosyl cobyrinate hexaamide + 4 L-Glutamate + 4 Orthophosphate + 4 ADP (R05225, EC 6.3.5.10). Catalysed by adenosylcobyric acid synthase: cobQ (GY50_0815).
(3) Adenosyl cobyrinate hexaamide => Adenosyl cobinamide. ATP + Adenosyl cobyrinate hexaamide + (R)-1-Aminopropan-2-ol <=> ADP + Orthophosphate + Adenosyl cobinamide (R07302, EC 6.3.1.10). Catalysed by adenosylcobinamide-phosphate synthase: cobD (GY50_0075), cobD (GY50_0579), cobD (GY50_0971).
(4) Adenosyl cobinamide => Adenosyl cobinamide phosphate. Adenosyl cobinamide + ATP <=> Adenosyl cobinamide phosphate + ADP (R05221, EC 2.7.1.156). Catalysed by adenosylcobinamide kinase / adenosylcobinamide-phosphate guanylyltransferase: cobU (GY50_0585). Alternatively: Adenosyl cobinamide + GTP <=> Adenosyl cobinamide phosphate + GDP (R06558, EC 2.7.1.156). Catalysed by adenosylcobinamide kinase / adenosylcobinamide-phosphate guanylyltransferase: cobU.
- Alternative to steps 3-4: Adenosyl cobyrinate hexaamide => Adenosyl cobinamide phosphate. Adenosyl cobyrinate hexaamide + D-1-Aminopropan-2-ol O-phosphate + ATP <=> Adenosyl cobinamide phosphate + ADP + Orthophosphate (R06529, EC 6.3.1.10). Catalysed by adenosylcobinamide-phosphate synthase: cobD.
(5) Adenosyl cobinamide phosphate => Adenosine-GDP-cobinamide. Adenosyl cobinamide phosphate + GTP <=> Adenosine-GDP-cobinamide + Diphosphate (R05222, EC 2.7.7.62). Catalysed by adenosylcobinamide kinase / adenosylcobinamide-phosphate guanylyltransferase: cobU.
(6) New starting compound: Dimethylbenzimidazole => N1-(5-Phospho-alpha-D-ribosyl)-5,6-dimethylbenzimidazole. Nicotinate D-ribonucleotide + Dimethylbenzimidazole <=> Nicotinate + N1-(5-Phospho-alpha-D-ribosyl)-5,6-dimethylbenzimidazole + H+ (R04148, EC 2.4.2.21). Catalysed by nicotinate-nucleotide--dimethylbenzimidazole phosphoribosyltransferase: cobT (GY50_0582).
(7) N1-(5-Phospho-alpha-D-ribosyl)-5,6-dimethylbenzimidazole => alpha-Ribazole. N1-(5-Phospho-alpha-D-ribosyl)-5,6-dimethylbenzimidazole + H2O <=> alpha-Ribazole + Orthophosphate (R04594, EC 3.1.3.73). Catalysed by alpha-ribazole phosphatase: cobC (GY50_0584).
(8) Adenosine-GDP-cobinamide + alpha-Ribazole => Cobamide coenzyme. Cobamide coenzyme + GMP <=> Adenosine-GDP-cobinamide + alpha-Ribazole (R05223, EC 2.7.8.26). Catalysed by adenosylcobinamide-GDP ribazoletransferase: cobS (GY50_0583).

Further reactions:
- Cobalt-precorrin 7 => Cobalt-precorrin 8. Cobalt-precorrin 7 + S-Adenosyl-L-methionine <=> Cobalt-precorrin 8 + S-Adenosyl-L-homocysteine (R07775, EC 2.1.1.289). Catalysed by cobalt-precorrin-7 (C5)-methyltransferase: mazG (GY50_0081).
- Cobyrinate => Cob(II)yrinate a,c diamide. Cobyrinate + 2 L-Glutamine + 2 ATP + 2 H2O <=> Cob(II)yrinate a,c diamide + 2 L-Glutamate + 2 ADP + 2 Orthophosphate (R05815, EC 6.3.5.11). Catalysed by cobyrinic acid a,c-diamide synthase: cobB (GY50_0158).
- Hydrogenobyrinate => Hydrogenobyrinate a,c diamide. Hydrogenobyrinate + 2 L-Glutamine + 2 ATP + 2 H2O <=> Hydrogenobyrinate a,c diamide + 2 Orthophosphate + 2 L-Glutamate + 2 ADP (R05224, EC 6.3.5.9). Catalysed by cobyrinic acid a,c-diamide synthase: cobB.
- L-Glutamate => L-Glutamyl-tRNA(Glu). tRNA(Glu) + L-Glutamate + ATP <=> L-Glutamyl-tRNA(Glu) + Diphosphate + AMP (R05578, EC 6.1.1.17). Catalysed by glutamyl-tRNA synthetase: gltX (GY50_1203).
- Cob(I)yrinate a,c diamide => Adenosyl cobyrinate a,c diamide. Cob(I)yrinate a,c diamide + ATP <=> Adenosyl cobyrinate a,c diamide + Triphosphate (R05220, EC 2.5.1.17). Catalysed by cob(I)alamin adenosyltransferase: cobA.
- Fe2+ => Fe3+. Oxygen + 4 Fe2+ + 4 H+ <=> 4 Fe3+ + 2 H2O (R00078, EC 1.16.3.1). Catalysed by bacterioferritin: GY50_0835.
- Adenosyl cobinamide => Adenosyl cobyrinate hexaamide. Adenosyl cobyrinate hexaamide + (R)-1-Aminopropan-2-ol <=> Adenosyl cobinamide + H2O (R05226, EC 3.5.1.90). Catalysed by adenosylcobinamide hydrolase: cbiZ (GY50_0578), cbiZ (GY50_0246), cbiZ (GY50_0122), cbiZ (GY50_1389), cbiZ (GY50_1354).
- Cob(I)alamin => Cobamide coenzyme. ATP + Cob(I)alamin <=> Triphosphate + Cobamide coenzyme (R01492, EC 2.5.1.17). Catalysed by cob(I)alamin adenosyltransferase: cobA.
- Cobinamide => Adenosyl cobinamide. ATP + Cobinamide <=> Triphosphate + Adenosyl cobinamide (R07268, EC 2.5.1.17). Catalysed by cob(I)alamin adenosyltransferase: cobA.

Modules complete in this genome:
- Cobalamin biosynthesis, cobyrinate a,c-diamide => cobalamin (M00122)
